Leifsonia xyli subsp. xyli str. CTCB07 SEED model (ModelSEED/ProjectNotebooks): Purine conversions
Organism: Leifsonia xyli subsp. xyli str. CTCB07
19 reactions and 15 genes.

- H2O + dGTP ⇌ H+ + Deoxyguanosine + Triphosphate in the cytosol. dGTP triphosphohydrolase (EC 3.1.5.1), encoded by peg.222.
- ATP + dAMP ⇌ ADP + dADP in the cytosol. ATP:AMP phosphotransferase (EC 2.7.4.3), encoded by peg.1621.
- H2O + H+ + Deoxyadenosine → NH3 + Deoxyinosine in the cytosol. Deoxyadenosine aminohydrolase (EC 3.5.4.4), encoded by peg.1482 or peg.795.
- Phosphate + H+ + Deoxyinosine ⇌ HYXN + deoxyribose-1-phosphate in the cytosol. Deoxyinosine:orthophosphate ribosyltransferase (EC 2.4.2.1), encoded by peg.1486.
- Phosphate + H+ + Inosine ⇌ HYXN + Ribose 1-phosphate in the cytosol. inosine:orthophosphate ribosyltransferase (EC 2.4.2.1), encoded by peg.1486.
- PRPP + HYXN → PPi + IMP in the cytosol. IMP:pyrophosphate phosphoribosyltransferase (EC 2.4.2.8), encoded by peg.1736.
- GTP + L-Aspartate + IMP → Phosphate + GDP + 2 H+ + Adenylosuccinate in the cytosol. IMP:L-aspartate ligase (GDP-forming) (EC 6.3.4.4), encoded by peg.1875.
- Adenylosuccinate ⇌ AMP + Fumarate in the cytosol. N6-(1,2-Dicarboxyethyl)AMP AMP-lyase (EC 4.3.2.2), encoded by peg.2010.
- H2O + NAD + IMP ⇌ NADH + H+ + XMP in the cytosol. IMP:NAD+ oxidoreductase (EC 1.1.1.205), encoded by (peg.1591 and peg.1593) or peg.896.
- H2O + ATP + L-Glutamine + XMP → PPi + AMP + L-Glutamate + H+ + GMP in the cytosol. Xanthosine-5'-phosphate:L-glutamine amido-ligase (AMP-forming) (EC 6.3.5.2), encoded by peg.1585.
- Phosphate + H+ + Adenosine ⇌ Adenine + Ribose 1-phosphate in the cytosol. Adenosine:orthophosphate ribosyltransferase (EC 2.4.2.1), encoded by peg.1486.
- H2O + AMP ⇌ ribose-5-phosphate + Adenine in the cytosol. AMP phosphoribohydrolase (EC 3.2.2.4), encoded by peg.641.
- Phosphate + H+ + Xanthosine ⇌ XAN + Ribose 1-phosphate in the cytosol. Xanthosine:orthophosphate ribosyltransferase (EC 2.4.2.1), encoded by peg.1486.
- PRPP + XAN → PPi + XMP in the cytosol. XMP:pyrophosphate phosphoribosyltransferase (EC 2.4.2.8), encoded by peg.1120 or peg.1736.
- Phosphate + H+ + Guanosine ⇌ Guanine + Ribose 1-phosphate in the cytosol. guanosine:orthophosphate ribosyltransferase (EC 2.4.2.1), encoded by peg.1486.
- PRPP + Guanine → PPi + GMP in the cytosol. GMP:pyrophosphate phosphoribosyltransferase (EC 2.4.2.7), encoded by peg.1120 or peg.1736.
- H2O + H+ + Adenosine → NH3 + Inosine in the cytosol. Adenosine aminohydrolase (EC 3.5.4.4), encoded by peg.1482 or peg.795.
- ATP + AMP ⇌ 2 ADP in the cytosol. ATP:AMP phosphotransferase (EC 2.7.4.3), encoded by peg.1621.
- ATP + GDP ⇌ ADP + GTP in the cytosol. ATP:nucleoside-diphosphate phosphatransferase (EC 2.7.4.6), encoded by peg.183.